A KEGG organism pathway
Organism: Mycobacteroides abscessus subsp. massiliense GO 06 (Prokaryotes > Bacteria > Actinomycetota > Mycobacteroides)
Projected from a reference pathway through KEGG orthologs, so not all of it need apply to this organism.

[Reactions]
1-Hydroxymethylnaphthalene => 1-Naphthaldehyde. 1-Hydroxymethylnaphthalene + NAD+ <=> 1-Naphthaldehyde + NADH + H+ (R06917, EC 1.1.1.1). Catalysed by S-(hydroxymethyl)glutathione dehydrogenase / alcohol dehydrogenase: MYCMA_2521; alcohol dehydrogenase, propanol-preferring: MYCMA_08665.
(2-Naphthyl)methanol => 2-Naphthaldehyde. (2-Naphthyl)methanol + NAD+ <=> 2-Naphthaldehyde + NADH + H+ (R06927, EC 1.1.1.1). Catalysed by S-(hydroxymethyl)glutathione dehydrogenase / alcohol dehydrogenase: MYCMA_2521; alcohol dehydrogenase, propanol-preferring: MYCMA_08665.

This pathway is Naphthalene degradation - Mycobacteroides abscessus subsp. massiliense GO 06.
KEGG pathway mmv00626
Class: Metabolism > Xenobiotics biodegradation and metabolism
